AGORA2 Salmonella enterica subsp enterica serovar Agona str 73 H 09: Tyrosine metabolism
Organism: Salmonella enterica subsp enterica serovar Agona str 73 H 09
20 reactions and 30 genes.

1. 3, 4-Dihydroxyphenylethyleneglycol:NAD+ Oxidoreductase (34DHOXPEGOX), EC 1.1.1.1
   3,4-Dihydroxymandelaldehyde + H+ + NADH <-> 3,4-Dihydroxyphenylethyleneglycol + NAD+  (cytosol)
   Genes: WP_000864936.1 or WP_000152567.1 or SA73_RS26665 or SA73_RS18805 or SA73_RS17890
   Rhea 31150; KEGG R04880; MetaNetX MNXR94833

2. 3-Hydroxyphenylacetate,NADH:oxygen oxidoreductase (3-hydroxylating) (3HPHACOX), EC 1.14.13.3
   3-Hydroxyphenylacetate + H+ + NADH + O2 -> (3,4-dihydroxyphenyl)acetate + H2O + NAD+  (cytosol)
   Genes: SA73_RS21505
   MetaNetX MNXR15304

3. 3,4-dihydroxyphenylacetate 2,3-dioxygenase (DHPDO), EC 1.13.11.15
   (3,4-dihydroxyphenyl)acetate + O2 -> 5-Carboxymethyl-2-hydroxymuconate semialdehyde + H+  (cytosol)
   Genes: (SA73_RS21525 or WP_000516978.1) or (SA73_RS21525 or WP_000516978.1)
   MetaNetX MNXR56777

4. 4 carboxy 2 hydroxymuconate 6 semialdehyde dehydrogenase (4C2HM6SADH), EC 1.1.1.312
   5-Carboxymethyl-2-hydroxymuconate semialdehyde + H2O + NAD+ -> 5-Carboxymethyl-2-hydroxymuconate + 2 H+ + NADH  (cytosol)
   Genes: SA73_RS21520 or WP_000723524.1
   MetaNetX MNXR56603

5. 5 carboxymethyl 2 hydroxymuconate delta isomerase (5CM2HMUDI), EC 5.3.3.10
   5-Carboxymethyl-2-hydroxymuconate <-> 5-Carboxy-2-oxohept-3-enedioate  (cytosol)
   Genes: SA73_RS21530
   MetaNetX MNXR81415

6. 5 carboxy 2 oxohept 3 enedioate decarboxylation (5C2O3EDDC), EC 4.1.1.68
   5-Carboxy-2-oxohept-3-enedioate + H+ -> 2-Hydroxyhepta-2-4-dienedioate + CO2  (cytosol)
   Genes: SA73_RS21515
   MetaNetX MNXR85217

7. 2-hydroxyhepta-2,4-diene-1,7-dioate isomerase (HHDDI), EC 4.1.1.68
   2-Hydroxyhepta-2-4-dienedioate <-> 2-Oxohept-3-ene-1,7-dioate  (cytosol)
   Genes: WP_000679210.1 or SA73_RS21515
   MetaNetX MNXR85184

8. 2-oxo-hept-3-ene-1,7-dioate hydratase (OHEDH), EC 4.2.1.-
   2-Oxohept-3-ene-1,7-dioate + H2O -> 2,4-Dihydroxyhept-2-enedioate  (cytosol)
   Genes: WP_000884794.1 or SA73_RS21535
   MetaNetX MNXR83522

9. 2,4-dihydroxyhept-2-ene-1,7-dioic acid aldolase (DHEDAA), EC 4.1.2.52
   2,4-Dihydroxyhept-2-enedioate -> Pyruvate + Succinic semialdehyde  (cytosol)
   Genes: SA73_RS21540
   MetaNetX MNXR59271

10. Gentisate:oxygen 1,2-oxidoreductase (decyclizing) (GNSTOR)
   2,5-dihydroxybenzoate + O2 <-> H+ + Maleylpyruvate  (cytosol)
   Genes: WP_001289857.1 or SA73_RS23710

11. 3-Maleylpyruvate cis-trans-isomerase (MPTI)
   Maleylpyruvate <-> 3-Fumarylpyruvate  (cytosol)
   Genes: WP_000969432.1 or WP_000861341.1

12. Arogenate dehydrogenase (NAD+) (L_AROND), EC 1.3.1.43
   L-Arogenate + NAD+ <-> CO2 + NADH + L-tyrosine  (cytosol)
   Genes: 1265627.3.82_10_23.peg
   MetaNetX MNXR7251

13. 2-iminoacetate synthase (2IMZS)
   S-Adenosyl-L-methionine + NADPH + L-tyrosine <-> 5-Deoxyadenosine + H+ + Iminoglycine + L-methionine + NADP+ + p-Cresol  (cytosol)
   Genes: 1265627.3.4596.peg

14. Tyrosine Transaminase (TYRTA), EC 2.6.1.1, 2.6.1.5, 2.6.1.57, 2.6.1.9
   2-Oxoglutarate + L-tyrosine <-> 3-(4-hydroxyphenyl)pyruvate + L-glutamate  (cytosol)
   Genes: 1265627.3.2686_21.peg or 1265627.3.3074_16.peg or 1265627.3.3233_21.peg or 1265627.3.3660_20.peg
   KEGG R00734; MetaNetX MNXR105000

15. 4-Hydroxyphenylpyruvate:oxygen oxidoreductase (decarboxylating) (34HPPORdc)
   2 3-(4-hydroxyphenyl)pyruvate + O2 -> 2 4-hydroxyphenylacetate + 2 CO2  (cytosol)
   Genes: WP_000815324.1

16. 4-hydroxyphenylacetate,nadh[c]:oxygen oxidoreductase (3-hydroxylating) (4HP34DHPD), EC 1.14.13.3
   4-hydroxyphenylacetate + H+ + NADH + O2 -> (3,4-dihydroxyphenyl)acetate + H2O + NAD+  (cytosol)
   Genes: SA73_RS21505
   MetaNetX MNXR72011

17. prephenate dehydrogenase (PPND), EC 1.3.1.12
   NAD+ + Prephenate -> 3-(4-hydroxyphenyl)pyruvate + CO2 + NADH  (cytosol)
   Genes: 1265627.3.82_10_23.peg
   MetaNetX MNXR4402

18. PrephenateNADP+ oxidoreductase(decarboxylating) (PPND2), EC 1.3.1.13
   NADP+ + Prephenate -> 3-(4-hydroxyphenyl)pyruvate + CO2 + NADPH  (cytosol)
   Genes: SA73_RS07180
   MetaNetX MNXR4403

19. ATP:[protein]-L-tyrosine O-phosphotransferase (receptor-type) (PTPT)
   ATP + H+ + Protein tyrosine <-> Protein Tyrosine Phosphate + ADP  (cytosol)
   Genes: WP_001145339.1

20. Catechol O-Methyltransferase (RE2124C), EC 2.1.1.6
   S-Adenosyl-L-methionine + Tyramine -> N-methyltyraminium + S-Adenosyl-L-homocysteine + H+  (cytosol)
   Genes: SA73_RS22945
   MetaNetX MNXR7608